A KEGG organism pathway
Organism: Neorickettsia helminthoeca (Prokaryotes > Bacteria > Alphaproteobacteria > Neorickettsia)
The steps and any description are KEGG's general ones. This genome's genes are matched to them by orthology.
Only part of this genome's gene assignments is listed here. (part 1 of 3)

## Reaction sequence 1
1) Acetyl-[acyl-carrier protein] + Malonyl-[acyl-carrier protein] <=> Acetoacetyl-[acp]. Acetyl-[acyl-carrier protein] + Malonyl-[acyl-carrier protein] <=> Acetoacetyl-[acp] + CO2 + Acyl-carrier protein (R04355, EC 2.3.1.179). Catalysed by 3-oxoacyl-[acyl-carrier-protein] synthase II: fabF (NHE_0424).
2) Acetoacetyl-[acp] <=> (3R)-3-Hydroxybutanoyl-[acyl-carrier protein]. (3R)-3-Hydroxybutanoyl-[acyl-carrier protein] + NADP+ <=> Acetoacetyl-[acp] + NADPH + H+ (R04533, EC 1.1.1.100). Catalysed by 3-oxoacyl-[acyl-carrier protein] reductase: fabG (NHE_0629).
3) (3R)-3-Hydroxybutanoyl-[acyl-carrier protein] <=> But-2-enoyl-[acyl-carrier protein]. (3R)-3-Hydroxybutanoyl-[acyl-carrier protein] <=> But-2-enoyl-[acyl-carrier protein] + H2O (R04428, EC 4.2.1.59). Catalysed by 3-hydroxyacyl-[acyl-carrier-protein] dehydratase: fabZ (NHE_0626).
4) But-2-enoyl-[acyl-carrier protein] <=> Butyryl-[acp]. Butyryl-[acp] + NAD+ <=> But-2-enoyl-[acyl-carrier protein] + NADH + H+ (R04429, EC 1.3.1.9). Catalysed by enoyl-[acyl-carrier protein] reductase I: fabI (NHE_0045); enoyl-[acyl-carrier protein] reductase II: NHE_0523. Alternatively: Butyryl-[acp] + NADP+ <=> But-2-enoyl-[acyl-carrier protein] + NADPH + H+ (R04430, EC 1.3.1.10). Catalysed by enoyl-[acyl-carrier protein] reductase I: fabI.
5) Butyryl-[acp] + Malonyl-[acyl-carrier protein] <=> 3-Oxohexanoyl-[acp]. Butyryl-[acp] + Malonyl-[acyl-carrier protein] <=> 3-Oxohexanoyl-[acp] + CO2 + Acyl-carrier protein (R04952, EC 2.3.1.179). Catalysed by 3-oxoacyl-[acyl-carrier-protein] synthase II: fabF.
6) 3-Oxohexanoyl-[acp] <=> (3R)-3-Hydroxyhexanoyl-[acyl-carrier protein]. (3R)-3-Hydroxyhexanoyl-[acyl-carrier protein] + NADP+ <=> 3-Oxohexanoyl-[acp] + NADPH + H+ (R04953, EC 1.1.1.100). Catalysed by 3-oxoacyl-[acyl-carrier protein] reductase: fabG.
7) (3R)-3-Hydroxyhexanoyl-[acyl-carrier protein] <=> trans-Hex-2-enoyl-[acp]. (3R)-3-Hydroxyhexanoyl-[acyl-carrier protein] <=> trans-Hex-2-enoyl-[acp] + H2O (R04954, EC 4.2.1.59). Catalysed by 3-hydroxyacyl-[acyl-carrier-protein] dehydratase: fabZ.
8) trans-Hex-2-enoyl-[acp] <=> Hexanoyl-[acp]. Hexanoyl-[acp] + NAD+ <=> trans-Hex-2-enoyl-[acp] + NADH + H+ (R04955, EC 1.3.1.9). Catalysed by enoyl-[acyl-carrier protein] reductase I: fabI; enoyl-[acyl-carrier protein] reductase II: NHE_0523. Alternatively: Hexanoyl-[acp] + NADP+ <=> trans-Hex-2-enoyl-[acp] + NADPH + H+ (R04956, EC 1.3.1.10). Catalysed by enoyl-[acyl-carrier protein] reductase I: fabI.
9) Hexanoyl-[acp] + Malonyl-[acyl-carrier protein] <=> 3-Oxooctanoyl-[acp]. Hexanoyl-[acp] + Malonyl-[acyl-carrier protein] <=> 3-Oxooctanoyl-[acp] + CO2 + Acyl-carrier protein (R04957, EC 2.3.1.179). Catalysed by 3-oxoacyl-[acyl-carrier-protein] synthase II: fabF.
10) 3-Oxooctanoyl-[acp] <=> (3R)-3-Hydroxyoctanoyl-[acyl-carrier protein]. (3R)-3-Hydroxyoctanoyl-[acyl-carrier protein] + NADP+ <=> 3-Oxooctanoyl-[acp] + NADPH + H+ (R04536, EC 1.1.1.100). Catalysed by 3-oxoacyl-[acyl-carrier protein] reductase: fabG.
11) (3R)-3-Hydroxyoctanoyl-[acyl-carrier protein] <=> trans-Oct-2-enoyl-[acp]. (3R)-3-Hydroxyoctanoyl-[acyl-carrier protein] <=> trans-Oct-2-enoyl-[acp] + H2O (R04537, EC 4.2.1.59). Catalysed by 3-hydroxyacyl-[acyl-carrier-protein] dehydratase: fabZ.
12) trans-Oct-2-enoyl-[acp] <=> Octanoyl-[acp]. Octanoyl-[acp] + NAD+ <=> trans-Oct-2-enoyl-[acp] + NADH + H+ (R04958, EC 1.3.1.9). Catalysed by enoyl-[acyl-carrier protein] reductase I: fabI; enoyl-[acyl-carrier protein] reductase II: NHE_0523. Alternatively: Octanoyl-[acp] + NADP+ <=> trans-Oct-2-enoyl-[acp] + NADPH + H+ (R04959, EC 1.3.1.10). Catalysed by enoyl-[acyl-carrier protein] reductase I: fabI.
13) Octanoyl-[acp] + Malonyl-[acyl-carrier protein] <=> 3-Oxodecanoyl-[acp]. Octanoyl-[acp] + Malonyl-[acyl-carrier protein] <=> 3-Oxodecanoyl-[acp] + CO2 + Acyl-carrier protein (R04960, EC 2.3.1.179). Catalysed by 3-oxoacyl-[acyl-carrier-protein] synthase II: fabF.
14) 3-Oxodecanoyl-[acp] <=> (3R)-3-Hydroxydecanoyl-[acyl-carrier protein]. (3R)-3-Hydroxydecanoyl-[acyl-carrier protein] + NADP+ <=> 3-Oxodecanoyl-[acp] + NADPH (R04534, EC 1.1.1.100). Catalysed by 3-oxoacyl-[acyl-carrier protein] reductase: fabG.
15) (3R)-3-Hydroxydecanoyl-[acyl-carrier protein] <=> trans-Dec-2-enoyl-[acp]. (3R)-3-Hydroxydecanoyl-[acyl-carrier protein] <=> trans-Dec-2-enoyl-[acp] + H2O (R04535, EC 4.2.1.59). Catalysed by 3-hydroxyacyl-[acyl-carrier-protein] dehydratase: fabZ.
16) trans-Dec-2-enoyl-[acp] <=> Decanoyl-[acp]. Decanoyl-[acp] + NAD+ <=> trans-Dec-2-enoyl-[acp] + NADH + H+ (R04961, EC 1.3.1.9). Catalysed by enoyl-[acyl-carrier protein] reductase I: fabI; enoyl-[acyl-carrier protein] reductase II: NHE_0523. Alternatively: Decanoyl-[acp] + NADP+ <=> trans-Dec-2-enoyl-[acp] + NADPH + H+ (R04962, EC 1.3.1.10). Catalysed by enoyl-[acyl-carrier protein] reductase I: fabI.
17) Decanoyl-[acp] + Malonyl-[acyl-carrier protein] <=> 3-Oxododecanoyl-[acp]. Decanoyl-[acp] + Malonyl-[acyl-carrier protein] <=> 3-Oxododecanoyl-[acp] + CO2 + Acyl-carrier protein (R04963, EC 2.3.1.179). Catalysed by 3-oxoacyl-[acyl-carrier-protein] synthase II: fabF.
18) 3-Oxododecanoyl-[acp] <=> (3R)-3-Hydroxydodecanoyl-[acyl-carrier protein]. (3R)-3-Hydroxydodecanoyl-[acyl-carrier protein] + NADP+ <=> 3-Oxododecanoyl-[acp] + NADPH + H+ (R04964, EC 1.1.1.100). Catalysed by 3-oxoacyl-[acyl-carrier protein] reductase: fabG.
19) (3R)-3-Hydroxydodecanoyl-[acyl-carrier protein] <=> trans-Dodec-2-enoyl-[acp]. (3R)-3-Hydroxydodecanoyl-[acyl-carrier protein] <=> trans-Dodec-2-enoyl-[acp] + H2O (R04965, EC 4.2.1.59). Catalysed by 3-hydroxyacyl-[acyl-carrier-protein] dehydratase: fabZ.
20) trans-Dodec-2-enoyl-[acp] <=> Dodecanoyl-[acyl-carrier protein]. Dodecanoyl-[acyl-carrier protein] + NAD+ <=> trans-Dodec-2-enoyl-[acp] + NADH + H+ (R04724, EC 1.3.1.9). Catalysed by enoyl-[acyl-carrier protein] reductase I: fabI; enoyl-[acyl-carrier protein] reductase II: NHE_0523. Alternatively: Dodecanoyl-[acyl-carrier protein] + NADP+ <=> trans-Dodec-2-enoyl-[acp] + NADPH + H+ (R04725, EC 1.3.1.10). Catalysed by enoyl-[acyl-carrier protein] reductase I: fabI.
21) Dodecanoyl-[acyl-carrier protein] + Malonyl-[acyl-carrier protein] <=> 3-Oxotetradecanoyl-[acp]. Dodecanoyl-[acyl-carrier protein] + Malonyl-[acyl-carrier protein] <=> 3-Oxotetradecanoyl-[acp] + CO2 + Acyl-carrier protein (R04726, EC 2.3.1.179). Catalysed by 3-oxoacyl-[acyl-carrier-protein] synthase II: fabF.
22) 3-Oxotetradecanoyl-[acp] <=> (3R)-3-Hydroxytetradecanoyl-[acyl-carrier protein]. (3R)-3-Hydroxytetradecanoyl-[acyl-carrier protein] + NADP+ <=> 3-Oxotetradecanoyl-[acp] + NADPH + H+ (R04566, EC 1.1.1.100). Catalysed by 3-oxoacyl-[acyl-carrier protein] reductase: fabG.
23) (3R)-3-Hydroxytetradecanoyl-[acyl-carrier protein] <=> trans-Tetradec-2-enoyl-[acp]. (3R)-3-Hydroxytetradecanoyl-[acyl-carrier protein] <=> trans-Tetradec-2-enoyl-[acp] + H2O (R04568, EC 4.2.1.59). Catalysed by 3-hydroxyacyl-[acyl-carrier-protein] dehydratase: fabZ.
24) trans-Tetradec-2-enoyl-[acp] <=> Tetradecanoyl-[acp]. Tetradecanoyl-[acp] + NAD+ <=> trans-Tetradec-2-enoyl-[acp] + NADH + H+ (R04966, EC 1.3.1.9). Catalysed by enoyl-[acyl-carrier protein] reductase I: fabI; enoyl-[acyl-carrier protein] reductase II: NHE_0523. Alternatively: Tetradecanoyl-[acp] + NADP+ <=> trans-Tetradec-2-enoyl-[acp] + NADPH + H+ (R04967, EC 1.3.1.10). Catalysed by enoyl-[acyl-carrier protein] reductase I: fabI.
25) Tetradecanoyl-[acp] + Malonyl-[acyl-carrier protein] <=> 3-Oxohexadecanoyl-[acp]. Tetradecanoyl-[acp] + Malonyl-[acyl-carrier protein] <=> 3-Oxohexadecanoyl-[acp] + CO2 + Acyl-carrier protein (R04968, EC 2.3.1.179). Catalysed by 3-oxoacyl-[acyl-carrier-protein] synthase II: fabF.
26) 3-Oxohexadecanoyl-[acp] <=> (3R)-3-Hydroxypalmitoyl-[acyl-carrier protein]. (3R)-3-Hydroxypalmitoyl-[acyl-carrier protein] + NADP+ <=> 3-Oxohexadecanoyl-[acp] + NADPH + H+ (R04543, EC 1.1.1.100). Catalysed by 3-oxoacyl-[acyl-carrier protein] reductase: fabG.
27) (3R)-3-Hydroxypalmitoyl-[acyl-carrier protein] <=> trans-Hexadec-2-enoyl-[acp]. (3R)-3-Hydroxypalmitoyl-[acyl-carrier protein] <=> trans-Hexadec-2-enoyl-[acp] + H2O (R04544, EC 4.2.1.59). Catalysed by 3-hydroxyacyl-[acyl-carrier-protein] dehydratase: fabZ.
28) trans-Hexadec-2-enoyl-[acp] <=> Hexadecanoyl-[acp]. Hexadecanoyl-[acp] + NAD+ <=> trans-Hexadec-2-enoyl-[acp] + NADH + H+ (R04969, EC 1.3.1.9). Catalysed by enoyl-[acyl-carrier protein] reductase I: fabI; enoyl-[acyl-carrier protein] reductase II: NHE_0523. Alternatively: Hexadecanoyl-[acp] + NADP+ <=> trans-Hexadec-2-enoyl-[acp] + NADPH + H+ (R04970, EC 1.3.1.10). Catalysed by enoyl-[acyl-carrier protein] reductase I: fabI.

## Reaction sequence 2
1) 5-Phospho-alpha-D-ribose 1-diphosphate + L-Glutamine <=> 5-Phosphoribosylamine. 5-Phosphoribosylamine + Diphosphate + L-Glutamate <=> L-Glutamine + 5-Phospho-alpha-D-ribose 1-diphosphate + H2O (R01072, EC 2.4.2.14). Catalysed by amidophosphoribosyltransferase: purF (NHE_0177).
2) 5-Phosphoribosylamine <=> 5'-Phosphoribosylglycinamide. ATP + 5-Phosphoribosylamine + Glycine <=> ADP + Orthophosphate + 5'-Phosphoribosylglycinamide (R04144, EC 6.3.4.13). Catalysed by phosphoribosylamine---glycine ligase: purD (NHE_0881).
3) 5'-Phosphoribosylglycinamide <=> 5'-Phosphoribosyl-N-formylglycinamide. 10-Formyltetrahydrofolate + 5'-Phosphoribosylglycinamide <=> Tetrahydrofolate + 5'-Phosphoribosyl-N-formylglycinamide (R04325, EC 2.1.2.2). Catalysed by phosphoribosylglycinamide formyltransferase 1: purN (NHE_0448).
4) 5'-Phosphoribosyl-N-formylglycinamide <=> 2-(Formamido)-N1-(5'-phosphoribosyl)acetamidine. ATP + 5'-Phosphoribosyl-N-formylglycinamide + L-Glutamine + H2O <=> ADP + Orthophosphate + 2-(Formamido)-N1-(5'-phosphoribosyl)acetamidine + L-Glutamate (R04463, EC 6.3.5.3). Catalysed by phosphoribosylformylglycinamidine synthase subunit PurQ / glutaminase: NHE_0421; phosphoribosylformylglycinamidine synthase subunit PurSL: NHE_0773.
5) 2-(Formamido)-N1-(5'-phosphoribosyl)acetamidine <=> Aminoimidazole ribotide. ATP + 2-(Formamido)-N1-(5'-phosphoribosyl)acetamidine <=> ADP + Orthophosphate + Aminoimidazole ribotide (R04208, EC 6.3.3.1). Catalysed by phosphoribosylformylglycinamidine cyclo-ligase: purM (NHE_0032).
6) Aminoimidazole ribotide <=> 5-Carboxyamino-1-(5-phospho-D-ribosyl)imidazole. ATP + Aminoimidazole ribotide + HCO3- <=> ADP + Orthophosphate + 5-Carboxyamino-1-(5-phospho-D-ribosyl)imidazole (R07404, EC 6.3.4.18). Catalysed by 5-(carboxyamino)imidazole ribonucleotide synthase: purK (NHE_0924).
7) 5-Carboxyamino-1-(5-phospho-D-ribosyl)imidazole <=> 1-(5-Phospho-D-ribosyl)-5-amino-4-imidazolecarboxylate (R07405, EC 5.4.99.18). Catalysed by 5-(carboxyamino)imidazole ribonucleotide mutase: purE (NHE_0215).
8) 1-(5-Phospho-D-ribosyl)-5-amino-4-imidazolecarboxylate <=> 1-(5'-Phosphoribosyl)-5-amino-4-(N-succinocarboxamide)-imidazole. ATP + 1-(5-Phospho-D-ribosyl)-5-amino-4-imidazolecarboxylate + L-Aspartate <=> ADP + Orthophosphate + 1-(5'-Phosphoribosyl)-5-amino-4-(N-succinocarboxamide)-imidazole (R04591, EC 6.3.2.6). Catalysed by phosphoribosylaminoimidazole-succinocarboxamide synthase: purC (NHE_0812).
9) 1-(5'-Phosphoribosyl)-5-amino-4-(N-succinocarboxamide)-imidazole <=> 1-(5'-Phosphoribosyl)-5-amino-4-imidazolecarboxamide. 1-(5'-Phosphoribosyl)-5-amino-4-(N-succinocarboxamide)-imidazole <=> Fumarate + 1-(5'-Phosphoribosyl)-5-amino-4-imidazolecarboxamide (R04559, EC 4.3.2.2). Catalysed by adenylosuccinate lyase: purB (NHE_0063).
10) 1-(5'-Phosphoribosyl)-5-amino-4-imidazolecarboxamide <=> 1-(5'-Phosphoribosyl)-5-formamido-4-imidazolecarboxamide. 10-Formyltetrahydrofolate + 1-(5'-Phosphoribosyl)-5-amino-4-imidazolecarboxamide <=> Tetrahydrofolate + 1-(5'-Phosphoribosyl)-5-formamido-4-imidazolecarboxamide (R04560, EC 2.1.2.3). Catalysed by phosphoribosylaminoimidazolecarboxamide formyltransferase / IMP cyclohydrolase: purH (NHE_0170).
11) 1-(5'-Phosphoribosyl)-5-formamido-4-imidazolecarboxamide <=> IMP. IMP + H2O <=> 1-(5'-Phosphoribosyl)-5-formamido-4-imidazolecarboxamide (R01127, EC 3.5.4.10). Catalysed by phosphoribosylaminoimidazolecarboxamide formyltransferase / IMP cyclohydrolase: purH.

## Reaction sequence 3
1) ADP <=> dADP. dADP + Thioredoxin disulfide + H2O <=> Thioredoxin + ADP (R02017, EC 1.17.4.1). Catalysed by ribonucleoside-diphosphate reductase alpha chain: NHE_0392; ribonucleoside-diphosphate reductase beta chain: NHE_0495.
2) dADP <=> dATP. ATP + dADP <=> ADP + dATP (R01137, EC 2.7.4.6). Catalysed by nucleoside-diphosphate kinase: ndk (NHE_0540).
3) New starting compound: GDP <=> dGDP. dGDP + Thioredoxin disulfide + H2O <=> GDP + Thioredoxin (R02019, EC 1.17.4.1). Catalysed by ribonucleoside-diphosphate reductase alpha chain: NHE_0392; ribonucleoside-diphosphate reductase beta chain: NHE_0495.
4) dGDP <=> dGTP. ATP + dGDP <=> ADP + dGTP (R01857, EC 2.7.4.6). Catalysed by nucleoside-diphosphate kinase: ndk.
5) New starting compound: CDP <=> dCDP. dCDP + Thioredoxin disulfide + H2O <=> Thioredoxin + CDP (R02024, EC 1.17.4.1). Catalysed by ribonucleoside-diphosphate reductase alpha chain: NHE_0392; ribonucleoside-diphosphate reductase beta chain: NHE_0495.
6) dCDP <=> dCTP. ATP + dCDP <=> ADP + dCTP (R02326, EC 2.7.4.6). Catalysed by nucleoside-diphosphate kinase: ndk.
7) New starting compound: UDP <=> dUDP. dUDP + Thioredoxin disulfide + H2O <=> Thioredoxin + UDP (R02018, EC 1.17.4.1). Catalysed by ribonucleoside-diphosphate reductase alpha chain: NHE_0392; ribonucleoside-diphosphate reductase beta chain: NHE_0495.
8) dUDP <=> dUTP. ATP + dUDP <=> ADP + dUTP (R02331, EC 2.7.4.6). Catalysed by nucleoside-diphosphate kinase: ndk.

## Reaction sequence 4
1) Oxaloacetate + Acetyl-CoA <=> Citrate. Citrate + CoA <=> Acetyl-CoA + H2O + Oxaloacetate (R00351, EC 2.3.3.1). Catalysed by citrate synthase: NHE_0691.
2) Citrate <=> Isocitrate. Citrate <=> cis-Aconitate + H2O (R01325, EC 4.2.1.3). Catalysed by aconitate hydratase A / 2-methylisocitrate dehydratase: acnA (NHE_0577). Then: Isocitrate <=> cis-Aconitate + H2O (R01900, EC 4.2.1.3). Catalysed by aconitate hydratase A / 2-methylisocitrate dehydratase: acnA. Alternatively: Citrate <=> Isocitrate (R01324, EC 4.2.1.3). Catalysed by aconitate hydratase A / 2-methylisocitrate dehydratase: acnA.
3) Isocitrate <=> 2-Oxoglutarate. Isocitrate + NADP+ <=> Oxalosuccinate + NADPH + H+ (R01899, EC 1.1.1.42). Catalysed by isocitrate dehydrogenase: icd (NHE_0156). Then: Oxalosuccinate <=> 2-Oxoglutarate + CO2 (R00268, EC 1.1.1.42). Catalysed by isocitrate dehydrogenase: icd. Alternatively: Isocitrate + NADP+ <=> 2-Oxoglutarate + CO2 + NADPH + H+ (R00267, EC 1.1.1.42). Catalysed by isocitrate dehydrogenase: icd.

## Reaction sequence 5
1) D-Fructose 6-phosphate <=> D-Glucosamine 6-phosphate. L-Glutamine + D-Fructose 6-phosphate <=> L-Glutamate + D-Glucosamine 6-phosphate (R00768, EC 2.6.1.16). Catalysed by glutamine---fructose-6-phosphate transaminase (isomerizing): glmS (NHE_0486).
2) D-Glucosamine 6-phosphate <=> alpha-D-Glucosamine 1-phosphate. alpha-D-Glucosamine 1-phosphate <=> D-Glucosamine 6-phosphate (R02060, EC 5.4.2.10). Catalysed by phosphoglucosamine mutase: glmM (NHE_0692).
3) alpha-D-Glucosamine 1-phosphate <=> N-Acetyl-alpha-D-glucosamine 1-phosphate. Acetyl-CoA + alpha-D-Glucosamine 1-phosphate <=> CoA + N-Acetyl-alpha-D-glucosamine 1-phosphate (R05332, EC 2.3.1.157). Catalysed by bifunctional UDP-N-acetylglucosamine pyrophosphorylase / glucosamine-1-phosphate N-acetyltransferase: glmU (NHE_0169).
4) N-Acetyl-alpha-D-glucosamine 1-phosphate <=> UDP-N-acetyl-alpha-D-glucosamine. UTP + N-Acetyl-alpha-D-glucosamine 1-phosphate <=> Diphosphate + UDP-N-acetyl-alpha-D-glucosamine (R00416, EC 2.7.7.23). Catalysed by bifunctional UDP-N-acetylglucosamine pyrophosphorylase / glucosamine-1-phosphate N-acetyltransferase: glmU.
5) UDP-N-acetyl-alpha-D-glucosamine <=> UDP-N-acetyl-3-(1-carboxyvinyl)-D-glucosamine. Phosphoenolpyruvate + UDP-N-acetyl-alpha-D-glucosamine <=> UDP-N-acetyl-3-(1-carboxyvinyl)-D-glucosamine + Orthophosphate (R00660, EC 2.5.1.7). Catalysed by UDP-N-acetylglucosamine 1-carboxyvinyltransferase: murA (NHE_0920).
6) UDP-N-acetyl-3-(1-carboxyvinyl)-D-glucosamine <=> UDP-N-acetylmuramate. UDP-N-acetylmuramate + NAD+ <=> UDP-N-acetyl-3-(1-carboxyvinyl)-D-glucosamine + NADH + H+ (R03191, EC 1.3.1.98). Catalysed by UDP-N-acetylmuramate dehydrogenase: murB (NHE_0571). Alternatively: UDP-N-acetylmuramate + NADP+ <=> UDP-N-acetyl-3-(1-carboxyvinyl)-D-glucosamine + NADPH + H+ (R03192, EC 1.3.1.98). Catalysed by UDP-N-acetylmuramate dehydrogenase: murB.

## Reaction sequence 6
1) UDP <=> dUDP. Reaction R02018 (NHE_0392, NHE_0495), as in step 7 of reaction sequence 3.
2) dUDP <=> dUTP. Reaction R02331 (ndk), as in step 8 of reaction sequence 3.
3) dUTP <=> dUMP. dUTP + H2O <=> dUMP + Diphosphate (R02100, EC 3.6.1.23). Catalysed by dUTP diphosphatase: dut (NHE_0912).
4) dUMP <=> dTMP. 5,10-Methylenetetrahydrofolate + dUMP + NADPH + H+ <=> Tetrahydrofolate + dTMP + NADP+ (R06613, EC 2.1.1.148). Catalysed by thymidylate synthase (FAD): thyX (NHE_0147).
5) dTMP <=> dTDP. ATP + dTMP <=> ADP + dTDP (R02094, EC 2.7.4.9). Catalysed by dTMP kinase: tmk (NHE_0527).
6) dTDP <=> dTTP. ATP + dTDP <=> ADP + dTTP (R02093, EC 2.7.4.6). Catalysed by nucleoside-diphosphate kinase: ndk.

## Reaction sequence 7
1) IMP <=> Xanthosine 5'-phosphate. IMP + NAD+ + H2O <=> Xanthosine 5'-phosphate + NADH + H+ (R01130, EC 1.1.1.205). Catalysed by IMP dehydrogenase: guaB (NHE_0501).
2) Xanthosine 5'-phosphate <=> GMP. ATP + Xanthosine 5'-phosphate + Ammonia <=> AMP + Diphosphate + GMP (R01230, EC 6.3.5.2). Catalysed by GMP synthase (glutamine-hydrolysing): guaA (NHE_0842). Alternatively: ATP + Xanthosine 5'-phosphate + L-Glutamine + H2O <=> AMP + Diphosphate + GMP + L-Glutamate (R01231, EC 6.3.5.2). Catalysed by GMP synthase (glutamine-hydrolysing): guaA.
3) GMP <=> GDP. ATP + GMP <=> ADP + GDP (R00332, EC 2.7.4.8). Catalysed by guanylate kinase: gmk (NHE_0688).
4) GDP <=> GTP. ATP + GDP <=> ADP + GTP (R00330, EC 2.7.4.6). Catalysed by nucleoside-diphosphate kinase: ndk.

## Reaction sequence 8
1) UMP <=> UDP. ATP + UMP <=> ADP + UDP (R00158, EC 2.7.4.22). Catalysed by uridylate kinase: pyrH (NHE_0903).
2) UDP <=> UTP. ATP + UDP <=> ADP + UTP (R00156, EC 2.7.4.6). Catalysed by nucleoside-diphosphate kinase: ndk.
3) UTP <=> CTP. ATP + UTP + Ammonia <=> ADP + Orthophosphate + CTP (R00571, EC 6.3.4.2). Catalysed by CTP synthase: pyrG (NHE_0833). Alternatively: ATP + UTP + L-Glutamine + H2O <=> ADP + Orthophosphate + CTP + L-Glutamate (R00573, EC 6.3.4.2). Catalysed by CTP synthase: pyrG.
4) CTP <=> CDP. ATP + CDP <=> ADP + CTP (R00570, EC 2.7.4.6). Catalysed by nucleoside-diphosphate kinase: ndk.

## Reaction sequence 9
1) D-Fructose 6-phosphate + D-Glyceraldehyde 3-phosphate <=> D-Erythrose 4-phosphate + D-Xylulose 5-phosphate (R01067, EC 2.2.1.1). Catalysed by transketolase: tkt (NHE_0669).
2) D-Erythrose 4-phosphate + D-Fructose 6-phosphate <=> Sedoheptulose 7-phosphate + D-Glyceraldehyde 3-phosphate. Sedoheptulose 7-phosphate + D-Glyceraldehyde 3-phosphate <=> D-Erythrose 4-phosphate + D-Fructose 6-phosphate (R08575, EC 2.2.1.2). Catalysed by transaldolase: fsa (NHE_0723).
3) Sedoheptulose 7-phosphate + D-Glyceraldehyde 3-phosphate <=> D-Ribose 5-phosphate + D-Xylulose 5-phosphate (R01641, EC 2.2.1.1). Catalysed by transketolase: tkt.
4) D-Xylulose 5-phosphate <=> D-Ribulose 5-phosphate. D-Ribulose 5-phosphate <=> D-Xylulose 5-phosphate (R01529, EC 5.1.3.1). Catalysed by ribulose-phosphate 3-epimerase: rpe (NHE_0324).
5) D-Ribulose 5-phosphate <=> D-Ribose 5-phosphate. D-Ribose 5-phosphate <=> D-Ribulose 5-phosphate (R01056, EC 5.3.1.6). Catalysed by ribose 5-phosphate isomerase B: rpiB (NHE_0199).

## Reaction sequence 10
1) Pimeloyl-[acyl-carrier protein] <=> 8-Amino-7-oxononanoate. Pimeloyl-[acyl-carrier protein] + L-Alanine <=> 8-Amino-7-oxononanoate + Acyl-carrier protein + CO2 (R10124, EC 2.3.1.47). Catalysed by 8-amino-7-oxononanoate synthase: NHE_0587.
2) New starting compound: Pimeloyl-CoA <=> 8-Amino-7-oxononanoate. Pimeloyl-CoA + L-Alanine <=> 8-Amino-7-oxononanoate + CoA + CO2 (R03210, EC 2.3.1.47). Catalysed by 8-amino-7-oxononanoate synthase: NHE_0587.
3) 8-Amino-7-oxononanoate <=> 7,8-Diaminononanoate. S-Adenosyl-L-methionine + 8-Amino-7-oxononanoate <=> S-Adenosyl-4-methylthio-2-oxobutanoate + 7,8-Diaminononanoate (R03231, EC 2.6.1.62). Catalysed by adenosylmethionine---8-amino-7-oxononanoate aminotransferase: bioA (NHE_0592).
4) 7,8-Diaminononanoate <=> Dethiobiotin. ATP + 7,8-Diaminononanoate + CO2 <=> ADP + Orthophosphate + Dethiobiotin (R03182, EC 6.3.3.3). Catalysed by dethiobiotin synthetase: bioD (NHE_0591).
5) Dethiobiotin <=> Biotin. Dethiobiotin + Sulfur donor + 2 S-Adenosyl-L-methionine + 2 e- + 2 H+ <=> Biotin + 2 L-Methionine + 2 5'-Deoxyadenosine (R01078, EC 2.8.1.6). Catalysed by biotin synthase: bioB (NHE_0585).

## Reaction sequence 11
1) IMP <=> N6-(1,2-Dicarboxyethyl)-AMP. GTP + IMP + L-Aspartate <=> GDP + Orthophosphate + N6-(1,2-Dicarboxyethyl)-AMP (R01135, EC 6.3.4.4). Catalysed by adenylosuccinate synthase: purA (NHE_0207).
2) N6-(1,2-Dicarboxyethyl)-AMP <=> AMP. N6-(1,2-Dicarboxyethyl)-AMP <=> Fumarate + AMP (R01083, EC 4.3.2.2). Catalysed by adenylosuccinate lyase: purB.
3) AMP <=> ADP. ATP + AMP <=> 2 ADP (R00127, EC 2.7.4.3). Catalysed by adenylate kinase: NHE_0269.
4) ADP <=> ATP. ATP + NDP <=> ADP + Nucleoside triphosphate (R00331, EC 2.7.4.6). Catalysed by nucleoside-diphosphate kinase: ndk.

## Reaction sequence 12 (genes listed for only part of it)
1) 2-Oxoglutarate + Enzyme N6-(lipoyl)lysine => [Dihydrolipoyllysine-residue succinyltransferase] S-succinyldihydrolipoyllysine. 2-Oxoglutarate + Thiamin diphosphate <=> 3-Carboxy-1-hydroxypropyl-ThPP + CO2 (R00621, EC 1.2.4.2). Catalysed by 2-oxoglutarate dehydrogenase E1 component: sucA (NHE_0559). Then: 3-Carboxy-1-hydroxypropyl-ThPP + Enzyme N6-(lipoyl)lysine <=> [Dihydrolipoyllysine-residue succinyltransferase] S-succinyldihydrolipoyllysine + Thiamin diphosphate (R03316, EC 1.2.4.2). Catalysed by 2-oxoglutarate dehydrogenase E1 component: sucA. Alternatively: 2-Oxoglutarate + Enzyme N6-(lipoyl)lysine <=> [Dihydrolipoyllysine-residue succinyltransferase] S-succinyldihydrolipoyllysine + CO2 (R01700, EC 1.2.4.2). Catalysed by 2-oxoglutarate dehydrogenase E1 component: sucA.
2) [Dihydrolipoyllysine-residue succinyltransferase] S-succinyldihydrolipoyllysine => Succinyl-CoA + Enzyme N6-(dihydrolipoyl)lysine. Succinyl-CoA + Enzyme N6-(dihydrolipoyl)lysine <=> CoA + [Dihydrolipoyllysine-residue succinyltransferase] S-succinyldihydrolipoyllysine (R02570, EC 2.3.1.61). Catalysed by 2-oxoglutarate dehydrogenase E2 component (dihydrolipoamide succinyltransferase): sucB (NHE_0528).
3) Enzyme N6-(dihydrolipoyl)lysine <=> Enzyme N6-(lipoyl)lysine. Reaction R07618.
4) Succinyl-CoA <=> Succinate. ATP + Succinate + CoA <=> ADP + Orthophosphate + Succinyl-CoA (R00405, EC 6.2.1.5). Catalysed by succinyl-CoA synthetase alpha subunit: NHE_0231; succinyl-CoA synthetase beta subunit: sucC (NHE_0232).
5) Succinate <=> Fumarate. Quinone + Succinate <=> Hydroquinone + Fumarate (R02164, EC 1.3.5.1). Catalysed by succinate dehydrogenase flavoprotein subunit: sdhA (NHE_0361); succinate dehydrogenase iron-sulfur subunit: NHE_0511; succinate dehydrogenase cytochrome b subunit: sdhC (NHE_0049); succinate dehydrogenase membrane anchor subunit: sdhD (NHE_0050).
6) Fumarate <=> (S)-Malate. (S)-Malate <=> Fumarate + H2O (R01082, EC 4.2.1.2). Catalysed by fumarate hydratase, class II: fumC (NHE_0058).
7) (S)-Malate <=> Oxaloacetate. (S)-Malate + NAD+ <=> Oxaloacetate + NADH + H+ (R00342, EC 1.1.1.37). Catalysed by malate dehydrogenase: mdh (NHE_0911).

## Reaction sequence 13
1) Octanoyl-[acp] <=> [Lipoyl-carrier protein E2]-N6-octanoyl-L-lysine. Octanoyl-[acp] + Lipoyl-carrier protein E2 <=> [Lipoyl-carrier protein E2]-N6-octanoyl-L-lysine + Acyl-carrier protein (R12427, EC 2.3.1.181). Catalysed by lipoyl(octanoyl) transferase: lipB (NHE_0094).
2) [Lipoyl-carrier protein E2]-N6-octanoyl-L-lysine <=> Enzyme N6-(dihydrolipoyl)lysine. [Lipoyl-carrier protein E2]-N6-octanoyl-L-lysine + [Fe-S] cluster scaffold protein carrying a [4Fe-4S]2+ cluster + 2 S-Adenosyl-L-methionine + 2 Reduced [2Fe-2S] ferredoxin + 8 H+ <=> Enzyme N6-(dihydrolipoyl)lysine + [Fe-S] cluster scaffold protein + 2 Hydrogen sulfide + 4 Fe2+ + 2 L-Methionine + 2 5'-Deoxyadenosine + 2 Oxidized [2Fe-2S] ferredoxin (R12423, EC 2.8.1.8). Catalysed by lipoyl synthase: lipA (NHE_0308).
3) From the substrate of step 1: Octanoyl-[acp] <=> [Glycine cleavage system H]-N6-octanoyl-L-lysine. Octanoyl-[acp] + Glycine cleavage system H <=> [Glycine cleavage system H]-N6-octanoyl-L-lysine + Acyl-carrier protein (R12428, EC 2.3.1.181). Catalysed by lipoyl(octanoyl) transferase: lipB.
4) [Glycine cleavage system H]-N6-octanoyl-L-lysine <=> Dihydrolipoylprotein. [Glycine cleavage system H]-N6-octanoyl-L-lysine + [Fe-S] cluster scaffold protein carrying a [4Fe-4S]2+ cluster + 2 S-Adenosyl-L-methionine + 2 Reduced [2Fe-2S] ferredoxin + 8 H+ <=> Dihydrolipoylprotein + [Fe-S] cluster scaffold protein + 2 Hydrogen sulfide + 4 Fe2+ + 2 L-Methionine + 2 5'-Deoxyadenosine + 2 Oxidized [2Fe-2S] ferredoxin (R12424, EC 2.8.1.8). Catalysed by lipoyl synthase: lipA.

## Reaction sequence 14
1) Phosphatidate <=> CDP-diacylglycerol. CTP + Phosphatidate <=> Diphosphate + CDP-diacylglycerol (R01799, EC 2.7.7.41). Catalysed by phosphatidate cytidylyltransferase: NHE_0900.
2) CDP-diacylglycerol <=> Phosphatidylserine. CDP-diacylglycerol + L-Serine <=> CMP + Phosphatidylserine (R01800, EC 2.7.8.8). Catalysed by CDP-diacylglycerol---serine O-phosphatidyltransferase: NHE_0228.
3) Phosphatidylserine <=> Phosphatidylethanolamine. Phosphatidylserine <=> Phosphatidylethanolamine + CO2 (R02055, EC 4.1.1.65). Catalysed by phosphatidylserine decarboxylase: NHE_0229.

## Reaction sequence 15
1) L-Glutamate <=> gamma-L-Glutamyl-L-cysteine. ATP + L-Glutamate + L-Cysteine <=> ADP + Orthophosphate + gamma-L-Glutamyl-L-cysteine (R00894, EC 6.3.2.2). Catalysed by glutamate---cysteine ligase: gshA (NHE_0290).
2) gamma-L-Glutamyl-L-cysteine <=> Glutathione. ATP + gamma-L-Glutamyl-L-cysteine + Glycine <=> ADP + Orthophosphate + Glutathione (R00497, EC 6.3.2.3). Catalysed by glutathione synthase: NHE_0171.

## Reaction sequence 16
1) (S)-Malate <=> Pyruvate + CO2. (S)-Malate + NADP+ <=> Pyruvate + CO2 + NADPH + H+ (R00216, EC 1.1.1.40). Catalysed by malate dehydrogenase (oxaloacetate-decarboxylating)(NADP+): tme (NHE_0398).
2) Pyruvate <=> Phosphoenolpyruvate. ATP + Pyruvate + Orthophosphate <=> AMP + Phosphoenolpyruvate + Diphosphate (R00206, EC 2.7.9.1). Catalysed by pyruvate, orthophosphate dikinase: ppdK (NHE_0354).

## Reaction sequence 17 (genes listed for only part of it)
1) CO2 + D-Ribulose 1,5-bisphosphate <=> 3-Phospho-D-glycerate. Reaction R00024.
2) 3-Phospho-D-glycerate <=> 3-Phospho-D-glyceroyl phosphate. ATP + 3-Phospho-D-glycerate <=> ADP + 3-Phospho-D-glyceroyl phosphate (R01512, EC 2.7.2.3). Catalysed by phosphoglycerate kinase: NHE_0410.
3) 3-Phospho-D-glyceroyl phosphate <=> D-Glyceraldehyde 3-phosphate. D-Glyceraldehyde 3-phosphate + Orthophosphate + NAD+ <=> 3-Phospho-D-glyceroyl phosphate + NADH + H+ (R01061, EC 1.2.1.12). Catalysed by glyceraldehyde 3-phosphate dehydrogenase (phosphorylating): gap (NHE_0409).
4) D-Glyceraldehyde 3-phosphate <=> Glycerone phosphate (R01015, EC 5.3.1.1). Catalysed by triosephosphate isomerase (TIM): tpiA (NHE_0236).

This pathway is Metabolic pathways - Neorickettsia helminthoeca.
KEGG pathway nhm01100
Class: Pathway map
